A KEGG organism pathway
Organism: Bombus huntii (Hunt bumble bee) (Eukaryotes > Animals > Insects > Hymenoptera)
Projected from a reference pathway through KEGG orthologs, so not all of it need apply to this organism.

Reaction sequence 1:
1) beta-D-Glucose 6-phosphate <=> D-Glucono-1,5-lactone 6-phosphate. beta-D-Glucose 6-phosphate + NADP+ <=> D-Glucono-1,5-lactone 6-phosphate + NADPH + H+ (R02736, EC 1.1.1.363, 1.1.1.49). Catalysed by glucose-6-phosphate 1-dehydrogenase: Zw (126868440). Alternatively: beta-D-Glucose 6-phosphate + NAD+ <=> D-Glucono-1,5-lactone 6-phosphate + NADH + H+ (R10907, EC 1.1.1.363). Catalysed by glucose-6-phosphate 1-dehydrogenase: Zw.
2) D-Glucono-1,5-lactone 6-phosphate <=> 6-Phospho-D-gluconate. D-Glucono-1,5-lactone 6-phosphate + H2O <=> 6-Phospho-D-gluconate (R02035, EC 3.1.1.31). Catalysed by 6-phosphogluconolactonase: Pgls (126864849).
3) 6-Phospho-D-gluconate <=> D-Ribulose 5-phosphate. 6-Phospho-D-gluconate + NADP+ <=> D-Ribulose 5-phosphate + CO2 + NADPH + H+ (R01528, EC 1.1.1.44). Catalysed by 6-phosphogluconate dehydrogenase: Pgd (126870840). Alternatively: 6-Phospho-D-gluconate + NAD+ <=> D-Ribulose 5-phosphate + CO2 + NADH + H+ (R10221, EC 1.1.1.343). Catalysed by 6-phosphogluconate dehydrogenase: Pgd.
4) D-Ribulose 5-phosphate <=> D-Xylulose 5-phosphate (R01529, EC 5.1.3.1). Catalysed by ribulose-phosphate 3-epimerase: Rpe (126864118).
5) From the product of step 3: D-Ribulose 5-phosphate <=> D-Ribose 5-phosphate. D-Ribose 5-phosphate <=> D-Ribulose 5-phosphate (R01056, EC 5.3.1.6). Catalysed by ribose 5-phosphate isomerase A: Rpi (126870689).
6) D-Ribose 5-phosphate + D-Xylulose 5-phosphate <=> Sedoheptulose 7-phosphate + D-Glyceraldehyde 3-phosphate. Sedoheptulose 7-phosphate + D-Glyceraldehyde 3-phosphate <=> D-Ribose 5-phosphate + D-Xylulose 5-phosphate (R01641, EC 2.2.1.1). Catalysed by transketolase: 126868564.
7) Sedoheptulose 7-phosphate + D-Glyceraldehyde 3-phosphate <=> D-Erythrose 4-phosphate + D-Fructose 6-phosphate (R08575, EC 2.2.1.2). Catalysed by transaldolase: Taldo (126878371).
8) D-Erythrose 4-phosphate + D-Xylulose 5-phosphate <=> D-Fructose 6-phosphate + D-Glyceraldehyde 3-phosphate. D-Fructose 6-phosphate + D-Glyceraldehyde 3-phosphate <=> D-Erythrose 4-phosphate + D-Xylulose 5-phosphate (R01067, EC 2.2.1.1). Catalysed by transketolase: 126868564.
9) D-Fructose 6-phosphate <=> alpha-D-Glucose 6-phosphate. alpha-D-Glucose 6-phosphate <=> D-Fructose 6-phosphate (R13199, EC 5.3.1.9). Catalysed by glucose-6-phosphate isomerase: Pgi (126878355).
10) alpha-D-Glucose 6-phosphate <=> beta-D-Glucose 6-phosphate (R02739, EC 5.1.3.15, 5.3.1.9). Catalysed by glucose-6-phosphate 1-epimerase: 126866499; glucose-6-phosphate isomerase: Pgi.

Reaction sequence 2 (genes listed for only part of it):
1) CO2 + D-Ribulose 1,5-bisphosphate <=> 3-Phospho-D-glycerate. Reaction R00024. No gene is listed for this step.
2) 3-Phospho-D-glycerate <=> 3-Phospho-D-glyceroyl phosphate. ATP + 3-Phospho-D-glycerate <=> ADP + 3-Phospho-D-glyceroyl phosphate (R01512, EC 2.7.2.3). Catalysed by phosphoglycerate kinase: Pgk (126871211).
3) 3-Phospho-D-glyceroyl phosphate <=> D-Glyceraldehyde 3-phosphate. D-Glyceraldehyde 3-phosphate + Orthophosphate + NAD+ <=> 3-Phospho-D-glyceroyl phosphate + NADH + H+ (R01061, EC 1.2.1.12). Catalysed by glyceraldehyde 3-phosphate dehydrogenase (phosphorylating): 126867094, 126867105.
4) D-Glyceraldehyde 3-phosphate <=> Glycerone phosphate (R01015, EC 5.3.1.1). Catalysed by triosephosphate isomerase (TIM): Tpi (126871237).
5) D-Glyceraldehyde 3-phosphate + Glycerone phosphate <=> D-Fructose 1,6-bisphosphate. D-Fructose 1,6-bisphosphate <=> Glycerone phosphate + D-Glyceraldehyde 3-phosphate (R01068, EC 4.1.2.13). Catalysed by fructose-bisphosphate aldolase, class I: Ald1 (126878025), 126878029.
6) D-Fructose 1,6-bisphosphate <=> D-Fructose 6-phosphate. D-Fructose 1,6-bisphosphate + H2O <=> D-Fructose 6-phosphate + Orthophosphate (R00762, EC 3.1.3.11). Catalysed by fructose-1,6-bisphosphatase I: fbp (126875091).
7) D-Fructose 6-phosphate + D-Glyceraldehyde 3-phosphate <=> D-Erythrose 4-phosphate + D-Xylulose 5-phosphate. Reaction R01067 (126868564), as in step 8 of reaction sequence 1.
8) D-Erythrose 4-phosphate + Glycerone phosphate <=> Sedoheptulose 1,7-bisphosphate. Sedoheptulose 1,7-bisphosphate <=> Glycerone phosphate + D-Erythrose 4-phosphate (R01829, EC 4.1.2.13). Catalysed by fructose-bisphosphate aldolase, class I: Ald1, 126878029.
9) From the product of step 7: D-Erythrose 4-phosphate + D-Fructose 6-phosphate <=> Sedoheptulose 7-phosphate + D-Glyceraldehyde 3-phosphate. Reaction R08575 (Taldo), as in step 7 of reaction sequence 1.
10) From the product of step 8: Sedoheptulose 1,7-bisphosphate <=> Sedoheptulose 7-phosphate. Reaction R01845. No gene is listed for this step.
11) Sedoheptulose 7-phosphate + D-Glyceraldehyde 3-phosphate <=> D-Ribose 5-phosphate + D-Xylulose 5-phosphate. Reaction R01641 (126868564), as in step 6 of reaction sequence 1.
12) D-Ribose 5-phosphate <=> D-Ribulose 5-phosphate. Reaction R01056 (Rpi), as in step 5 of reaction sequence 1.
13) From the product of step 11: D-Xylulose 5-phosphate <=> D-Ribulose 5-phosphate. Reaction R01529 (Rpe), as in step 4 of reaction sequence 1.
14) D-Ribulose 5-phosphate <=> D-Ribulose 1,5-bisphosphate. Reaction R01523. No gene is listed for this step.

Further reactions:
* Acetyl-CoA <=> Malonyl-CoA. ATP + Acetyl-CoA + HCO3- <=> ADP + Orthophosphate + Malonyl-CoA (R00742, EC 6.4.1.2). Catalysed by acetyl-CoA carboxylase / biotin carboxylase 1: ACC (126871070).
* 3-Hydroxypropionyl-CoA <=> Propenoyl-CoA. 3-Hydroxypropionyl-CoA <=> Propenoyl-CoA + H2O (R03045, EC 4.2.1.17). Catalysed by enoyl-CoA hydratase: Echs1 (126874722); enoyl-CoA hydratase / long-chain 3-hydroxyacyl-CoA dehydrogenase: Mtpalpha (126864222).
* Succinate <=> Fumarate. Quinone + Succinate <=> Hydroquinone + Fumarate (R02164, EC 1.3.5.1). Catalysed by succinate dehydrogenase (ubiquinone) flavoprotein subunit: 126864575, SdhA (126864941); succinate dehydrogenase (ubiquinone) iron-sulfur subunit: SdhB (126864455), 126865010; succinate dehydrogenase (ubiquinone) cytochrome b560 subunit: 126872993; succinate dehydrogenase (ubiquinone) membrane anchor subunit: SdhD (126871004).
* Fumarate <=> (S)-Malate. (S)-Malate <=> Fumarate + H2O (R01082, EC 4.2.1.2). Catalysed by fumarate hydratase, class II: 126866524.
* Crotonoyl-CoA <=> (S)-3-Hydroxybutanoyl-CoA. (S)-3-Hydroxybutanoyl-CoA <=> Crotonoyl-CoA + H2O (R03026, EC 4.2.1.17). Catalysed by enoyl-CoA hydratase: Echs1; enoyl-CoA hydratase / long-chain 3-hydroxyacyl-CoA dehydrogenase: Mtpalpha.
* Acetoacetyl-CoA <=> Acetyl-CoA. 2 Acetyl-CoA <=> CoA + Acetoacetyl-CoA (R00238, EC 2.3.1.9). Catalysed by acetyl-CoA C-acetyltransferase: Acat2 (126868296), Acat1 (126869596).
* Pyruvate <=> Oxaloacetate. ATP + Pyruvate + HCO3- <=> ADP + Orthophosphate + Oxaloacetate (R00344, EC 6.4.1.1). Catalysed by pyruvate carboxylase: PCB (126872422).
* Oxaloacetate <=> (S)-Malate. (S)-Malate + NAD+ <=> Oxaloacetate + NADH + H+ (R00342, EC 1.1.1.37). Catalysed by malate dehydrogenase: Mdh1 (126867711), 126873880; malate dehydrogenase: 126869816, 126872581, Mdh2 (126873905).
* 2-Oxoglutarate <=> Isocitrate. Isocitrate + NADP+ <=> 2-Oxoglutarate + CO2 + NADPH + H+ (R00267, EC 1.1.1.42). Catalysed by isocitrate dehydrogenase: Idh (126863637).
* Isocitrate <=> cis-Aconitate. Isocitrate <=> cis-Aconitate + H2O (R01900, EC 4.2.1.3). Catalysed by aconitate hydratase: 126870036, 126873057.
* cis-Aconitate <=> Citrate. Citrate <=> cis-Aconitate + H2O (R01325, EC 4.2.1.3). Catalysed by aconitate hydratase: 126870036, 126873057.
* Citrate <=> Acetyl-CoA. ATP + Citrate + CoA <=> ADP + Orthophosphate + Acetyl-CoA + Oxaloacetate (R00352, EC 2.3.3.8). Catalysed by ATP citrate (pro-S)-lyase: ATPCL (126873266).
* Oxaloacetate + Acetyl-CoA <=> Citrate. Citrate + CoA <=> Acetyl-CoA + H2O + Oxaloacetate (R00351, EC 2.3.3.1). Catalysed by citrate synthase: 126870842, 126870843, 126878198.
* Isocitrate <=> Oxalosuccinate. Isocitrate + NADP+ <=> Oxalosuccinate + NADPH + H+ (R01899, EC 1.1.1.42). Catalysed by isocitrate dehydrogenase: Idh.
* Oxalosuccinate <=> 2-Oxoglutarate. Oxalosuccinate <=> 2-Oxoglutarate + CO2 (R00268, EC 1.1.1.42). Catalysed by isocitrate dehydrogenase: Idh.
* 2-Oxoglutarate <=> L-Glutamate. L-Glutamate + NADP+ + H2O <=> 2-Oxoglutarate + Ammonia + NADPH + H+ (R00248, EC 1.4.1.3). Catalysed by glutamate dehydrogenase (NAD(P)+): Gdh (126873157).
* Glutaryl-CoA <=> Crotonoyl-CoA. Glutaryl-CoA + Electron-transferring flavoprotein <=> Crotonoyl-CoA + Reduced electron-transferring flavoprotein + CO2 (R02488, EC 1.3.8.6). Catalysed by glutaryl-CoA dehydrogenase: 126864192.
* L-2-Aminoadipate <=> 2-Oxoadipate. L-2-Aminoadipate + 2-Oxoglutarate <=> 2-Oxoadipate + L-Glutamate (R01939, EC 2.6.1.39). Catalysed by kynurenine/2-aminoadipate aminotransferase: 126869707, 126871858.
* Glycine <=> L-Serine. 5,10-Methylenetetrahydrofolate + Glycine + H2O <=> Tetrahydrofolate + L-Serine (R00945, EC 2.1.2.1). Catalysed by glycine hydroxymethyltransferase: Shmt (126864024).
* L-Serine <=> Hydroxypyruvate. L-Serine + Glyoxylate <=> Hydroxypyruvate + Glycine (R00588, EC 2.6.1.45). Catalysed by alanine-glyoxylate transaminase / serine-glyoxylate transaminase / serine-pyruvate transaminase: Agxt (126875860).
* Hydroxypyruvate <=> D-Glycerate. D-Glycerate + NAD+ <=> Hydroxypyruvate + NADH + H+ (R01388, EC 1.1.1.81). Catalysed by glyoxylate/hydroxypyruvate reductase: 126863647, 126871455.
* D-Glycerate <=> 2-Phospho-D-glycerate. D-Glycerate + ATP <=> 2-Phospho-D-glycerate + ADP (R08572, EC 2.7.1.165). Catalysed by glycerate 2-kinase: 126865486, 126878345.
* 2-Phospho-D-glycerate <=> Phosphoenolpyruvate. 2-Phospho-D-glycerate <=> Phosphoenolpyruvate + H2O (R00658, EC 4.2.1.11). Catalysed by enolase 1/2/3: 126872206, Eno (126872299).
* 5-Carboxy-2-pentenoyl-CoA <=> (3S)-3-Hydroxyadipyl-CoA. 5-Carboxy-2-pentenoyl-CoA + H2O <=> (3S)-3-Hydroxyadipyl-CoA (R06942, EC 4.2.1.17). Catalysed by enoyl-CoA hydratase: Echs1; enoyl-CoA hydratase / long-chain 3-hydroxyacyl-CoA dehydrogenase: Mtpalpha.
* Oxaloacetate <=> L-Aspartate. L-Aspartate + 2-Oxoglutarate <=> Oxaloacetate + L-Glutamate (R00355, EC 2.6.1.1). Catalysed by aspartate aminotransferase, cytoplasmic: Got1 (126870074); aspartate aminotransferase, mitochondrial: Got2 (126864486).
* Pyruvate <=> L-Alanine. L-Alanine + 2-Oxoglutarate <=> Pyruvate + L-Glutamate (R00258, EC 2.6.1.2). Catalysed by alanine transaminase: 126874613.
* Acetate <=> Acetyl-CoA. ATP + Acetate + CoA <=> AMP + Diphosphate + Acetyl-CoA (R00235, EC 6.2.1.1). Catalysed by acetyl-CoA synthetase: AcCoAS (126871877).
* Formate + Tetrahydrofolate <=> 10-Formyltetrahydrofolate. Tetrahydrofolate + Formate + ATP <=> ADP + Orthophosphate + 10-Formyltetrahydrofolate (R00943, EC 6.3.4.3). Catalysed by methylenetetrahydrofolate dehydrogenase (NADP+) / methenyltetrahydrofolate cyclohydrolase / formyltetrahydrofolate synthetase: pug (126871792).
* 10-Formyltetrahydrofolate <=> 5,10-Methenyltetrahydrofolate. 5,10-Methenyltetrahydrofolate + H2O <=> 10-Formyltetrahydrofolate + H+ (R01655, EC 3.5.4.9). Catalysed by methylenetetrahydrofolate dehydrogenase (NADP+) / methenyltetrahydrofolate cyclohydrolase / formyltetrahydrofolate synthetase: pug.
* 5,10-Methenyltetrahydrofolate <=> 5,10-Methylenetetrahydrofolate. 5,10-Methylenetetrahydrofolate + NADP+ <=> 5,10-Methenyltetrahydrofolate + NADPH (R01220, EC 1.5.1.5). Catalysed by methylenetetrahydrofolate dehydrogenase (NADP+) / methenyltetrahydrofolate cyclohydrolase / formyltetrahydrofolate synthetase: pug.
* (2R)-3-Sulfolactate <=> 3-Sulfopyruvate. (2R)-3-Sulfolactate + NAD+ <=> 3-Sulfopyruvate + NADH + H+ (R07136, EC 1.1.1.37). Catalysed by malate dehydrogenase: Mdh1, 126873880; malate dehydrogenase: 126869816, 126872581, Mdh2.
* 3-Oxopropanoate <=> Acetyl-CoA. 3-Oxopropanoate + CoA + NAD+ <=> Acetyl-CoA + CO2 + NADH + H+ (R00705, EC 1.2.1.18, 1.2.1.27). Catalysed by malonate-semialdehyde dehydrogenase (acetylating) / methylmalonate-semialdehyde dehydrogenase: 126872298.
* 3-Oxopropanoate <=> Acetyl-CoA. 3-Oxopropanoate + CoA + NADP+ <=> Acetyl-CoA + CO2 + NADPH + H+ (R00706, EC 1.2.1.18). Catalysed by malonate-semialdehyde dehydrogenase (acetylating) / methylmalonate-semialdehyde dehydrogenase: 126872298.
* Glycerone <=> Glycerone phosphate. ATP + Glycerone <=> ADP + Glycerone phosphate (R01011, EC 2.7.1.29). Catalysed by triose/dihydroxyacetone kinase / FAD-AMP lyase (cyclizing): 126864932.
* D-Fructose 6-phosphate <=> D-Fructose 1,6-bisphosphate. ATP + D-Fructose 6-phosphate <=> ADP + D-Fructose 1,6-bisphosphate (R00756, EC 2.7.1.11). Catalysed by 6-phosphofructokinase 1: Pfk (126866716).
* (S)-Malate <=> Pyruvate + CO2. (S)-Malate + NADP+ <=> Pyruvate + CO2 + NADPH + H+ (R00216, EC 1.1.1.40). Catalysed by malate dehydrogenase (oxaloacetate-decarboxylating)(NADP+): Men (126870212), 126870728.
* Sulfate <=> Adenylyl sulfate. ATP + Sulfate <=> Diphosphate + Adenylyl sulfate (R00529, EC 2.7.7.4). Catalysed by 3'-phosphoadenosine 5'-phosphosulfate synthase: Papss (126866935), 126874355, 126874696.
* Adenylyl sulfate <=> 3'-Phosphoadenylyl sulfate. ATP + Adenylyl sulfate <=> ADP + 3'-Phosphoadenylyl sulfate (R00509, EC 2.7.1.25). Catalysed by 3'-phosphoadenosine 5'-phosphosulfate synthase: Papss, 126874355, 126874696.
* Acetaldehyde <=> Acetate. Acetaldehyde + NAD+ + H2O <=> Acetate + NADH + H+ (R00710, EC 1.2.1.3). Catalysed by aldehyde dehydrogenase (NAD+): Aldh (126873845), 126875476; aldehyde dehydrogenase family 7 member A1: Aldh7A1 (126865816).
* Acetaldehyde <=> Acetate. Acetaldehyde + NADP+ + H2O <=> Acetate + NADPH + H+ (R00711, EC 1.2.1.5). Catalysed by aldehyde dehydrogenase (NAD(P)+): Aldh-III (126865771).
* Glycolate <=> Glyoxylate. Glycolate + NADP+ <=> Glyoxylate + NADPH + H+ (R00465, EC 1.1.1.79). Catalysed by glyoxylate/hydroxypyruvate reductase: 126863647, 126871455.
* Glycolate <=> Glyoxylate. Glycolate + Oxygen <=> Glyoxylate + Hydrogen peroxide (R00475, EC 1.1.3.15). Catalysed by (S)-2-hydroxy-acid oxidase: Hao (126872150).
* 3-Hydroxypropanoate <=> 3-Oxopropanoate. 3-Hydroxypropanoate + NAD+ <=> 3-Oxopropanoate + NADH + H+ (R01608, EC 1.1.1.59). Catalysed by 3-hydroxyisobutyrate/3-hydroxypropionate dehydrogenase: 126869824.
* Succinate <=> Succinyl-CoA. ITP + Succinate + CoA <=> IDP + Orthophosphate + Succinyl-CoA (R00727, EC 6.2.1.4). Catalysed by succinyl-CoA synthetase alpha subunit: Scsalpha1 (126867448); succinyl-CoA synthetase beta subunit: 126870066, 126870071, ScsbetaG (126872914).
* Fumarate + Acetoacetate <=> 4-Fumarylacetoacetate. Acetoacetate + Fumarate <=> 4-Fumarylacetoacetate + H2O (R01364, EC 3.7.1.2). Catalysed by fumarylacetoacetase: Faa (126872325).
* Pyruvate <=> Phosphoenolpyruvate. ATP + Pyruvate <=> ADP + Phosphoenolpyruvate (R00200, EC 2.7.1.40). Catalysed by pyruvate kinase: 126867479, 126867480.
* Pyruvate <=> Acetyl-CoA. Pyruvate + CoA + NAD+ <=> Acetyl-CoA + CO2 + NADH + H+ (R00209, EC 1.2.1.104). Catalysed by pyruvate dehydrogenase E1 component subunit alpha: 126866262, 126870953; pyruvate dehydrogenase E1 component subunit beta: Pdhb (126868941); dihydrolipoyl dehydrogenase: 126871134; pyruvate dehydrogenase E2 component (dihydrolipoyllysine-residue acetyltransferase): muc (126863928), 126873031.
* Succinate semialdehyde <=> Succinate. Succinate semialdehyde + NAD+ + H2O <=> Succinate + NADH + H+ (R00713, EC 1.2.1.24). Catalysed by succinate-semialdehyde dehydrogenase: Ssadh (126867046).
* Oxaloacetate <=> Phosphoenolpyruvate. GTP + Oxaloacetate <=> GDP + Phosphoenolpyruvate + CO2 (R00431, EC 4.1.1.32). Catalysed by phosphoenolpyruvate carboxykinase (GTP): 126865137.
* Oxaloacetate <=> Phosphoenolpyruvate. ITP + Oxaloacetate <=> IDP + Phosphoenolpyruvate + CO2 (R00726, EC 4.1.1.32). Catalysed by phosphoenolpyruvate carboxykinase (GTP): 126865137.
* L-Glutamate <=> L-Glutamine. 2 L-Glutamate + NAD+ <=> L-Glutamine + 2-Oxoglutarate + NADH + H+ (R00093, EC 1.4.1.14). Catalysed by glutamate synthase (NADH): 126864791.
* L-Glutamate <=> 2-Oxoglutarate. L-Glutamate + NAD+ + H2O <=> 2-Oxoglutarate + Ammonia + NADH + H+ (R00243, EC 1.4.1.3). Catalysed by glutamate dehydrogenase (NAD(P)+): Gdh.
* 2-Oxoglutarate <=> Succinyl-CoA. 2-Oxoglutarate + CoA + NAD+ <=> Succinyl-CoA + CO2 + NADH + H+ (R08549, EC 1.2.1.105). Catalysed by 2-oxoglutarate dehydrogenase E1 component: 126865890, Nc73EF (126866621); dihydrolipoyl dehydrogenase: 126871134; 2-oxoglutarate dehydrogenase E2 component (dihydrolipoamide succinyltransferase): 126871934.
* L-Glutamate <=> 4-Aminobutanoate. L-Glutamate <=> 4-Aminobutanoate + CO2 (R00261, EC 4.1.1.15). Catalysed by glutamate decarboxylase: Gad1 (126872321).
* 4-Aminobutanoate <=> Succinate semialdehyde. 4-Aminobutanoate + 2-Oxoglutarate <=> Succinate semialdehyde + L-Glutamate (R01648, EC 2.6.1.19). Catalysed by 4-aminobutyrate aminotransferase / (S)-3-amino-2-methylpropionate transaminase: 126865341, Gabat (126865575).
* L-Glutamate <=> L-Glutamyl-tRNA(Glu). tRNA(Glu) + L-Glutamate + ATP <=> L-Glutamyl-tRNA(Glu) + Diphosphate + AMP (R05578, EC 6.1.1.17). Catalysed by glutamyl-tRNA synthetase: GluRS-m (126866951); bifunctional glutamyl/prolyl-tRNA synthetase: GluProRS (126875390).
* Porphobilinogen <=> Hydroxymethylbilane. 4 Porphobilinogen + H2O <=> Hydroxymethylbilane + 4 Ammonia (R00084, EC 2.5.1.61). Catalysed by hydroxymethylbilane synthase: l(3)02640 (126868551).
* Hydroxymethylbilane <=> Uroporphyrinogen III. Hydroxymethylbilane <=> Uroporphyrinogen III + H2O (R03165, EC 4.2.1.75). Catalysed by uroporphyrinogen-III synthase: Uros1 (126871754).
* Isocitrate <=> 2-Oxoglutarate. Isocitrate + NAD+ <=> 2-Oxoglutarate + CO2 + NADH + H+ (R00709, EC 1.1.1.41). Catalysed by isocitrate dehydrogenase (NAD+): Idh3b (126869441), Idh3g (126870879), Idh3a (126878287).
* 3-Phospho-D-glycerate <=> 3-Phosphonooxypyruvate. 3-Phospho-D-glycerate + NAD+ <=> 3-Phosphonooxypyruvate + NADH + H+ (R01513, EC 1.1.1.95). Catalysed by D-3-phosphoglycerate dehydrogenase / 2-oxoglutarate reductase: 126874242.
* D-Ribose 5-phosphate <=> 5-Phospho-alpha-D-ribose 1-diphosphate. ATP + D-Ribose 5-phosphate <=> AMP + 5-Phospho-alpha-D-ribose 1-diphosphate (R01049, EC 2.7.6.1). Catalysed by ribose-phosphate pyrophosphokinase: Prps (126863675).
* L-2-Aminoadipate 6-semialdehyde <=> L-2-Aminoadipate. L-2-Aminoadipate 6-semialdehyde + NAD+ + H2O <=> L-2-Aminoadipate + NADH + H+ (R03102, EC 1.2.1.31). Catalysed by aldehyde dehydrogenase family 7 member A1: Aldh7A1.
* L-2-Aminoadipate 6-semialdehyde <=> L-2-Aminoadipate. L-2-Aminoadipate 6-semialdehyde + NADP+ + H2O <=> L-2-Aminoadipate + NADPH + H+ (R03103, EC 1.2.1.31). Catalysed by aldehyde dehydrogenase family 7 member A1: Aldh7A1.
* L-Serine <=> 5,10-Methylenetetrahydromethanopterin. L-Serine + 5,6,7,8-Tetrahydromethanopterin <=> 5,10-Methylenetetrahydromethanopterin + Glycine + H2O (R09099, EC 2.1.2.1). Catalysed by glycine hydroxymethyltransferase: Shmt.
* 2-Phospho-D-glycerate <=> 3-Phospho-D-glycerate (R01518, EC 5.4.2.11). Catalysed by 2,3-bisphosphoglycerate-dependent phosphoglycerate mutase: Pglym78 (126870094).
* alpha-D-Glucose 6-phosphate <=> beta-D-Fructose 6-phosphate (R02740, EC 5.3.1.9). Catalysed by glucose-6-phosphate isomerase: Pgi.
* Homogentisate <=> 4-Maleylacetoacetate. Homogentisate + Oxygen <=> 4-Maleylacetoacetate (R02519, EC 1.13.11.5). Catalysed by homogentisate 1,2-dioxygenase: hgo (126864812).
* 4-Maleylacetoacetate <=> 4-Fumarylacetoacetate (R03181, EC 5.2.1.2). Catalysed by maleylacetoacetate isomerase: 126872066.
* S-(Hydroxymethyl)glutathione <=> S-Formylglutathione. S-(Hydroxymethyl)glutathione + NAD+ <=> S-Formylglutathione + NADH + H+ (R06983, EC 1.1.1.284). Catalysed by S-(hydroxymethyl)glutathione dehydrogenase / alcohol dehydrogenase: Fdh (126867322).
* S-Formylglutathione <=> Formate. S-Formylglutathione + H2O <=> Formate + Glutathione (R00527, EC 3.1.2.12). Catalysed by S-formylglutathione hydrolase: 126865406.
* Xanthine <=> Urate. Xanthine + NAD+ + H2O <=> Urate + NADH + H+ (R02103, EC 1.17.1.4). Catalysed by xanthine dehydrogenase/oxidase: ry (126865650), 126874765.
* Ammonia <=> L-Glutamine. ATP + L-Glutamate + Ammonia <=> ADP + Orthophosphate + L-Glutamine (R00253, EC 6.3.1.2). Catalysed by glutamine synthetase: Gs2 (126865401).
* 3'-Phosphoadenylyl sulfate <=> Adenylyl sulfate. 3'-Phosphoadenylyl sulfate + H2O <=> Adenylyl sulfate + Orthophosphate (R00508, EC 3.1.3.7). Catalysed by 3'(2'), 5'-bisphosphate nucleotidase: 126871572; Golgi-resident PAP phosphatase: 126876425.
* Sulfite <=> Sulfate. Sulfite + Oxygen + H2O <=> Sulfate + Hydrogen peroxide (R00533, EC 1.8.3.1). Catalysed by sulfite oxidase: shop (126870362).
* Hydrogen sulfide <=> S-Sulfanylglutathione. Hydrogen sulfide + Glutathione + Quinone <=> S-Sulfanylglutathione + Hydroquinone (R11929, EC 1.8.5.8). Catalysed by eukaryotic sulfide quinone oxidoreductase: Sqor (126873325).
* S-Sulfanylglutathione <=> Sulfite. S-Sulfanylglutathione + Oxygen + H2O <=> Glutathione + Sulfite (R08678, EC 1.13.11.18). Catalysed by sulfur dioxygenase: 126866730.
* Methanethiol <=> Hydrogen sulfide. Methanethiol + Oxygen + H2O <=> Hydrogen sulfide + Formaldehyde + Hydrogen peroxide (R01851, EC 1.8.3.4). Catalysed by methanethiol oxidase: 126873238.
* D-Glucose 1-phosphate <=> UDP-glucose. UTP + D-Glucose 1-phosphate <=> Diphosphate + UDP-glucose (R00289, EC 2.7.7.9). Catalysed by UTP--glucose-1-phosphate uridylyltransferase: UGP (126874391).
* UDP-glucose <=> UDP-glucuronate. UDP-glucose + H2O + 2 NAD+ <=> UDP-glucuronate + 2 NADH + 2 H+ (R00286, EC 1.1.1.22). Catalysed by UDPglucose 6-dehydrogenase: sgl (126873502).
* O-Phospho-L-serine <=> L-Serine. O-Phospho-L-serine + H2O <=> L-Serine + Orthophosphate (R00582, EC 3.1.3.3). Catalysed by phosphoserine phosphatase: aay (126869716).
* Ethanol <=> Acetaldehyde. Ethanol + NADP+ <=> Acetaldehyde + NADPH + H+ (R00746, EC 1.1.1.2). Catalysed by alcohol dehydrogenase (NADP+): 126871940, 126872915.
* Ethanol <=> Acetaldehyde. Ethanol + NAD+ <=> Acetaldehyde + NADH + H+ (R00754, EC 1.1.1.1). Catalysed by S-(hydroxymethyl)glutathione dehydrogenase / alcohol dehydrogenase: Fdh.
* D-Fructose <=> D-Fructose 1-phosphate. ATP + D-Fructose <=> ADP + D-Fructose 1-phosphate (R00866, EC 2.7.1.3). Catalysed by ketohexokinase: 126864303.
* D-Fructose 1-phosphate <=> Glycerone phosphate. D-Fructose 1-phosphate <=> Glycerone phosphate + D-Glyceraldehyde (R02568, EC 4.1.2.13). Catalysed by fructose-bisphosphate aldolase, class I: Ald1, 126878029.
* alpha-D-Glucose <=> beta-D-Glucose (R01602, EC 5.1.3.3). Catalysed by aldose 1-epimerase: 126863580, 126863678, 126871224.
* D-Glucono-1,5-lactone <=> D-Gluconic acid. D-Glucono-1,5-lactone + H2O <=> D-Gluconic acid (R01519, EC 3.1.1.17). Catalysed by gluconolactonase: 126874193, 126874198.
* beta-D-Glucose <=> beta-D-Glucose 6-phosphate. ATP + beta-D-Glucose <=> ADP + beta-D-Glucose 6-phosphate (R01600, EC 2.7.1.1). Catalysed by hexokinase: 126867611, Hex-A (126869919).
* beta-D-Glucose <=> beta-D-Glucose 6-phosphate. beta-D-Glucose + ADP <=> beta-D-Glucose 6-phosphate + AMP (R09086, EC 2.7.1.147). Catalysed by ADP-dependent glucokinase: 126863487.
* alpha-D-Glucose <=> alpha-D-Glucose 6-phosphate. ATP + alpha-D-Glucose <=> ADP + alpha-D-Glucose 6-phosphate (R01786, EC 2.7.1.1). Catalysed by hexokinase: 126867611, Hex-A.
* alpha-D-Glucose <=> alpha-D-Glucose 6-phosphate. alpha-D-Glucose + ADP <=> alpha-D-Glucose 6-phosphate + AMP (R09085, EC 2.7.1.147). Catalysed by ADP-dependent glucokinase: 126863487.
* D-Glucose 1-phosphate <=> alpha-D-Glucose 6-phosphate (R00959, EC 5.4.2.2). Catalysed by phosphoglucomutase: Pgm1 (126870056); phosphoglucomutase / phosphopentomutase: Pgm2a (126869258).
* Butanoyl-CoA <=> Crotonoyl-CoA. Butanoyl-CoA + FAD <=> FADH2 + Crotonoyl-CoA (R01175, EC 1.3.8.1). Catalysed by butyryl-CoA dehydrogenase: Arc42 (126868248).
* myo-Inositol <=> 2,4,6/3,5-Pentahydroxycyclohexanone. myo-Inositol + NAD+ <=> 2,4,6/3,5-Pentahydroxycyclohexanone + NADH + H+ (R01183, EC 1.1.1.18). Catalysed by myo-inositol 2-dehydrogenase / D-chiro-inositol 1-dehydrogenase: 126874721.
* Benzoyl phosphate <=> Benzoate. Benzoyl phosphate + H2O <=> Benzoate + Orthophosphate (R01421, EC 3.6.1.7). Catalysed by acylphosphatase: 126867080, 126869180.
* Pyridoxamine <=> Pyridoxal. Pyridoxamine + H2O + Oxygen <=> Pyridoxal + Ammonia + Hydrogen peroxide (R01710, EC 1.4.3.5). Catalysed by pyridoxamine 5'-phosphate oxidase: 126872596, 126872669.
* Pyridoxine <=> Pyridoxal. Pyridoxine + Oxygen <=> Pyridoxal + Hydrogen peroxide (R01711, EC 1.4.3.5). Catalysed by pyridoxamine 5'-phosphate oxidase: 126872596, 126872669.
* L-Threonine <=> Glycine. L-Threonine <=> Glycine + Acetaldehyde (R00751, EC 4.1.2.48). Catalysed by threonine aldolase: 126874988.
* (S)-Lactate <=> Pyruvate. (S)-Lactate + NAD+ <=> Pyruvate + NADH + H+ (R00703, EC 1.1.1.27). Catalysed by L-lactate dehydrogenase: 126867825, 126867840, 126867877, 126867883.
* epsilon-Caprolactone <=> 6-Hydroxyhexanoic acid. epsilon-Caprolactone + H2O <=> 6-Hydroxyhexanoic acid (R03751, EC 3.1.1.17). Catalysed by gluconolactonase: 126874193, 126874198.
* 6-Hydroxyhexanoic acid <=> Adipate semialdehyde. 6-Hydroxyhexanoic acid + NADP+ <=> Adipate semialdehyde + NADPH + H+ (R05231, EC 1.1.1.2). Catalysed by alcohol dehydrogenase (NADP+): 126871940, 126872915.
* 3-Hydroxy-3-(4-methylpent-3-en-1-yl)glutaryl-CoA <=> 7-Methyl-3-oxo-6-octenoyl-CoA. 3-Hydroxy-3-(4-methylpent-3-en-1-yl)glutaryl-CoA <=> 7-Methyl-3-oxo-6-octenoyl-CoA + Acetate (R08090, EC 4.1.3.4). Catalysed by hydroxymethylglutaryl-CoA lyase: Hmgcl (126870368).
* O-Phospho-L-serine <=> 3-Phosphonooxypyruvate. O-Phospho-L-serine + 2-Oxoglutarate <=> 3-Phosphonooxypyruvate + L-Glutamate (R04173, EC 2.6.1.52). Catalysed by phosphoserine aminotransferase: 126867865.
* Chloroacetaldehyde <=> Chloroacetic acid. Chloroacetaldehyde + NAD+ + H2O <=> Chloroacetic acid + NADH + H+ (R05286, EC 1.2.1.3). Catalysed by aldehyde dehydrogenase (NAD+): Aldh, 126875476.
* trans-3-Chloro-2-propene-1-ol <=> trans-3-Chloroallyl aldehyde. trans-3-Chloro-2-propene-1-ol + NAD+ <=> trans-3-Chloroallyl aldehyde + NADH + H+ (R05233, EC 1.1.1.1). Catalysed by S-(hydroxymethyl)glutathione dehydrogenase / alcohol dehydrogenase: Fdh.
* trans-3-Chloroallyl aldehyde <=> trans-3-Chloroacrylic acid. trans-3-Chloroallyl aldehyde + H2O <=> trans-3-Chloroacrylic acid + 2 H+ (R05237, EC 1.2.1.3). Catalysed by aldehyde dehydrogenase (NAD+): Aldh, 126875476.
* cis-3-Chloro-2-propene-1-ol <=> cis-3-Chloroallyl aldehyde. cis-3-Chloro-2-propene-1-ol + NAD+ <=> cis-3-Chloroallyl aldehyde + NADH + H+ (R05234, EC 1.1.1.1). Catalysed by S-(hydroxymethyl)glutathione dehydrogenase / alcohol dehydrogenase: Fdh.
* cis-3-Chloroallyl aldehyde <=> cis-3-Chloroacrylic acid. cis-3-Chloroallyl aldehyde + H2O <=> cis-3-Chloroacrylic acid + 2 H+ (R05238, EC 1.2.1.3). Catalysed by aldehyde dehydrogenase (NAD+): Aldh, 126875476.
* Phenylacetaldehyde <=> Phenylacetic acid. Phenylacetaldehyde + NAD+ + H2O <=> Phenylacetic acid + NADH + H+ (R02536, EC 1.2.1.5). Catalysed by aldehyde dehydrogenase (NAD(P)+): Aldh-III.
* Phenylacetaldehyde <=> Phenylacetic acid. Phenylacetaldehyde + NADP+ + H2O <=> Phenylacetic acid + NADPH + H+ (R02537, EC 1.2.1.5). Catalysed by aldehyde dehydrogenase (NAD(P)+): Aldh-III.
* 1-Hydroxymethylnaphthalene <=> 1-Naphthaldehyde. 1-Hydroxymethylnaphthalene + NAD+ <=> 1-Naphthaldehyde + NADH + H+ (R06917, EC 1.1.1.1). Catalysed by S-(hydroxymethyl)glutathione dehydrogenase / alcohol dehydrogenase: Fdh.
* (2-Naphthyl)methanol <=> 2-Naphthaldehyde. (2-Naphthyl)methanol + NAD+ <=> 2-Naphthaldehyde + NADH + H+ (R06927, EC 1.1.1.1). Catalysed by S-(hydroxymethyl)glutathione dehydrogenase / alcohol dehydrogenase: Fdh.
* L-Fuconate <=> 2-Dehydro-3-deoxy-L-fuconate. L-Fuconate <=> 2-Dehydro-3-deoxy-L-fuconate + H2O (R03688, EC 4.2.1.68). Catalysed by L-fuconate dehydratase: 126866197.
* 1D-chiro-Inositol <=> 1-Keto-D-chiro-inositol. 1D-chiro-Inositol + NAD+ <=> 1-Keto-D-chiro-inositol + NADH + H+ (R09951, EC 1.1.1.369). Catalysed by myo-inositol 2-dehydrogenase / D-chiro-inositol 1-dehydrogenase: 126874721.

Other genes on the map:
* Amacr (126865107): alpha-methylacyl-CoA racemase isoform X1 [K01796; EC 5.1.99.4]

Name of this pathway: Microbial metabolism in diverse environments - Bombus huntii (Hunt bumble bee)
KEGG pathway bhun01120
Class: Pathway map

Modules complete in this genome:
* Pentose phosphate pathway (Pentose phosphate cycle) (M00004)
* Pentose phosphate pathway, oxidative phase, glucose-6P => ribulose-5P (M00006)
* Pentose phosphate pathway, non-oxidative phase, fructose-6P => ribose-5P (M00007)
